Folate Metabolism in Escherichia coli str. K-12 substr. MG1655
Subsystem of E. coli iAF1260 (cslavenc/allofbiologyateth), a genome-scale metabolic model of Escherichia coli str. K-12 substr. MG1655. It holds 6 reactions and 8 genes.

1. Glycolaldehyde dehydrogenase, EC 1.2.1.21
   Glycolaldehyde + H2O + NAD+ -> Glycolate + 2 H+ + NADH  (cytosol)
   Genes: aldA

2. formyltetrahydrofolate deformylase, EC 3.5.1.10
   10-Formyltetrahydrofolate + H2O -> Formate + H+ + 5,6,7,8-Tetrahydrofolate  (cytosol)
   Genes: purU

3. Glycine Cleavage System, EC 1.4.4.2, 1.8.1.4, 2.1.2.10
   Glycine + NAD+ + 5,6,7,8-Tetrahydrofolate -> CO2 + 5,10-Methylenetetrahydrofolate + NADH + Ammonium  (cytosol)
   Genes: (lpd) and (gcvP) and (gcvT) and (gcvH)

4. methylenetetrahydrofolate dehydrogenase (NADP), EC 1.5.1.5
   5,10-Methylenetetrahydrofolate + NADP+ <-> 5,10-Methenyltetrahydrofolate + NADPH  (cytosol)
   Genes: folD

5. methenyltetrahydrofolate cyclohydrolase, EC 3.5.4.9
   H2O + 5,10-Methenyltetrahydrofolate <-> 10-Formyltetrahydrofolate + H+  (cytosol)
   Genes: folD

6. _5,10-methylenetetrahydrofolate reductase (NADH), EC 1.5.1.20
   2 H+ + 5,10-Methylenetetrahydrofolate + NADH -> 5-Methyltetrahydrofolate + NAD+  (cytosol)
   Genes: metF

Genes: purU, aldA, lpd, gcvP, gcvT, gcvH, folD, metF